Glycerophospholipid metabolism in an organism or community that the file does not name
Subsystem of CS_bin_22_pep (JianfengLiu1/Biohydrogen_GEMs_iMeta), a genome-scale metabolic model of an organism or community that the file does not name. It holds 15 reactions and 4 genes.
The model file names no subsystems; reactions are grouped by the subsystem or pathway that their identifiers have in BiGG, VMH, KEGG or MetaCyc, so a group may be only a fragment of its pathway.

1. Acyl-(acyl carrier protein):phosphate acyltransferase (C12:0) (ACPPAT120)
   Dodecanoyl-ACP (n-C12:0ACP) + H+ + Phosphate => Acyl carrier protein + Dodecanoly-phosphate (n-C12:0)  (cytosol)
   Genes: CS_bin_22_GM000393

2. Acylphosphatase (C12:0) (APH120)
   Dodecanoly-phosphate (n-C12:0) + H2O => Dodecanoate (n-C12:0) + 2 H+ + Phosphate  (cytosol)

3. Acyl-(acyl carrier protein):phosphate acyltransferase (C16:1) (ACPPAT161)
   H+ + Cis-hexadec-9-enoyl-[acyl-carrier protein] (n-C16:1) + Phosphate => Acyl carrier protein + Hexadecanoyl-phosphate (n-C16:1)  (cytosol)
   Genes: CS_bin_22_GM000393

4. Acylphosphatase (C16:1) (APH161)
   H2O + Hexadecanoyl-phosphate (n-C16:1) => 2 H+ + Hexadecenoate (n-C16:1) + Phosphate  (cytosol)

5. Cardiolipin synthase (n-C16:0) (CLPNS160)
   2 Phosphatidylglycerol (dihexadecanoyl, n-C16:0) <=> Cardiolipin (tetrahexadecanoyl, n-C16:0) + Glycerol  (cytosol)
   Genes: CS_bin_22_GM000485

6. CLS
   CDP-1,2-dihexadecanoylglycerol + Phosphatidylglycerol (dihexadecanoyl, n-C16:0) <=> Cardiolipin (tetrahexadecanoyl, n-C16:0) + CMP + H+  (cytosol)

7. Glycerol 3 phosphate dehydrogenase  NAD (G3PD1ir), EC 1.1.1.8, 1.1.1.94
   Dihydroxyacetone phosphate + H+ + NADH <=> Glycerol 3-phosphate + NAD+  (cytosol)
   Genes: CS_bin_22_GM001082

8. Glycerol-3-phosphate acyltransferase (C12:0) (G3PAT120), EC 2.3.1.15
   Dodecanoyl-ACP (n-C12:0ACP) + Glycerol 3-phosphate => 1-dodecanoyl-sn-glycerol 3-phosphate + Acyl carrier protein  (cytosol)
   Genes: CS_bin_22_GM000393

9. 1-tetradecanoyl-sn-glycerol 3-phosphate O-acyltransferase (n-C12:0) (AGPAT120), EC 2.3.1.51
   1-dodecanoyl-sn-glycerol 3-phosphate + Dodecanoyl-ACP (n-C12:0ACP) => Acyl carrier protein + 1,2-didodecanoyl-sn-glycerol 3-phosphate  (cytosol)
   Genes: CS_bin_22_GM000734

10. Glycerol-3-phosphate acyltransferase (C16:1) (G3PAT161), EC 2.3.1.15
   Glycerol 3-phosphate + Cis-hexadec-9-enoyl-[acyl-carrier protein] (n-C16:1) => 1-hexadec-9-enoyl-sn-glycerol 3-phosphate + Acyl carrier protein  (cytosol)
   Genes: CS_bin_22_GM000393

11. 1-hexadec-7-enoyl-sn-glycerol 3-phosphate O-acyltransferase (n-C16:1) (AGPAT161), EC 2.3.1.51
   1-hexadec-9-enoyl-sn-glycerol 3-phosphate + Cis-hexadec-9-enoyl-[acyl-carrier protein] (n-C16:1) => Acyl carrier protein + 1,2-dihexadec-9-enoyl-sn-glycerol 3-phosphate  (cytosol)
   Genes: CS_bin_22_GM000734

12. Lysophospholipase L2 (2-acylglycerophosphotidate, n-C16:1) (LPLIPAL2A161)
   2-hexadec-9-enoyl-sn-glycerol 3-phosphate + H2O => Glycerol 3-phosphate + 2 H+ + Hexadecenoate (n-C16:1)  (cytosol)

13. Phospholipase A1 (phosphatidate, n-C16:1) (periplasm) (PLIPA1A161pp)
   H2O + 1,2-dihexadec-9-enoyl-sn-glycerol 3-phosphate => 2-hexadec-9-enoyl-sn-glycerol 3-phosphate + Hexadecenoate (n-C16:1)  (periplasm)

14. Phospholipase A2 (phosphatidate, n-C12:0) (periplasm) (PLIPA2A120pp), EC 3.1.1.4
   H2O + 1,2-didodecanoyl-sn-glycerol 3-phosphate => 1-dodecanoyl-sn-glycerol 3-phosphate + Dodecanoate (n-C12:0) + H+  (periplasm)

15. Lysophospholipase L1 (2-acylglycerophosphotidate, n-C12:0) (periplasm) (LPLIPAL1A120pp), EC 3.1.1.5
   1-dodecanoyl-sn-glycerol 3-phosphate + H2O => Dodecanoate (n-C12:0) + Glycerol 3-phosphate + H+  (periplasm)

Genes: CS_bin_22_GM000393, CS_bin_22_GM000734, CS_bin_22_GM000485, CS_bin_22_GM001082